Keratan sulfate degradation in Homo sapiens (part 1 of 2)
Subsystem of ecModel (SysBioChalmers/EnzymeConstrained_humanModels), a genome-scale metabolic model of Homo sapiens. It holds 173 reactions and 13 genes.

1. (arm) (arm_HMR_7373)
   H2O + keratan sulfate I → pmet_HMR_7373  (extracellular)
   Genes: FUCA2 or FUCA1

2. (No1) (HMR_7373No1)
   1.6244e-05 prot_Q9BTY2 + pmet_HMR_7373 → 6-deoxy-L-galactose + keratan sulfate I, degradation product 1  (extracellular)
   Genes: FUCA2

3. (No2) (HMR_7373No2)
   1.6244e-05 prot_P04066 + pmet_HMR_7373 → 6-deoxy-L-galactose + keratan sulfate I, degradation product 1  (extracellular)
   Genes: FUCA1

4. (arm) (arm_HMR_7375)
   H2O + keratan sulfate I → pmet_HMR_7375  (lysosome)
   Genes: FUCA2 or FUCA1

5. (No1) (HMR_7375No1)
   1.6244e-05 prot_Q9BTY2 [extracellular] + pmet_HMR_7375 [lysosome] → 6-deoxy-L-galactose [lysosome] + keratan sulfate I, degradation product 1 [lysosome]
   Genes: FUCA2

6. (No1) (HMR_7376No1)
   H2O [lysosome] + keratan sulfate I, degradation product 1 [lysosome] + 1.0684e-06 prot_P20933 [extracellular] → L-asparagine [lysosome] + keratan sulfate I, degradation product 2 [lysosome]
   Genes: AGA

7. (No1) (HMR_7377No1)
   H2O [lysosome] + keratan sulfate I, degradation product 2 [lysosome] + 0.00013175 prot_Q8NFI3 [extracellular] → keratan sulfate I, degradation product 3 [lysosome] + N-acetylglucosamine [lysosome]
   Genes: ENGASE

8. (No1) (HMR_7378No1)
   H2O [lysosome] + keratan sulfate I, degradation product 3 [lysosome] + 1.5632e-07 prot_P16278 [extracellular] + 1.5632e-07 prot_P10619 [extracellular] + 1.5632e-07 prot_Q99519 [extracellular] + 1.5632e-07 prot_P34059 [extracellular] → keratan sulfate I, degradation product 4 [lysosome] + N-acetylneuraminate [lysosome]
   Genes: CTSA and GALNS and GLB1 and NEU1

9. (No1) (HMR_7379No1)
   H2O [lysosome] + keratan sulfate I, degradation product 4 [lysosome] + 1.5632e-07 prot_P16278 [extracellular] + 1.5632e-07 prot_P10619 [extracellular] + 1.5632e-07 prot_Q99519 [extracellular] + 1.5632e-07 prot_P34059 [extracellular] → H+ [lysosome] + keratan sulfate I, degradation product 5 [lysosome] + sulfate [lysosome]
   Genes: CTSA and GALNS and GLB1 and NEU1

10. (No1) (HMR_7380No1)
   2 H2O [lysosome] + keratan sulfate I, degradation product 5 [lysosome] + 1.5632e-07 prot_P16278 [extracellular] + 1.5632e-07 prot_P10619 [extracellular] + 1.5632e-07 prot_Q99519 [extracellular] + 1.5632e-07 prot_P34059 [extracellular] → 2 galactose [lysosome] + keratan sulfate I, degradation product 6 [lysosome]
   Genes: CTSA and GALNS and GLB1 and NEU1

11. (No1) (HMR_7381No1)
   H2O [lysosome] + keratan sulfate I, degradation product 6 [lysosome] + 0.00018077 prot_P15586 [extracellular] → H+ [lysosome] + keratan sulfate I, degradation product 7 [lysosome] + sulfate [lysosome]
   Genes: GNS

12. (arm) (arm_HMR_7383)
   2 H2O + keratan sulfate I, degradation product 7 → pmet_HMR_7383  (lysosome)
   Genes: HEXB or HEXD or HEXA

13. (No1) (HMR_7383No1)
   2.0032e-07 prot_P07686 [extracellular] + pmet_HMR_7383 [lysosome] → keratan sulfate I, degradation product 8 [lysosome] + 2 N-acetylglucosamine [lysosome]
   Genes: HEXB

14. (No1) (HMR_7384No1)
   H2O [lysosome] + keratan sulfate I, degradation product 8 [lysosome] + 1.5632e-07 prot_P16278 [extracellular] + 1.5632e-07 prot_P10619 [extracellular] + 1.5632e-07 prot_Q99519 [extracellular] + 1.5632e-07 prot_P34059 [extracellular] → galactose [lysosome] + keratan sulfate I, degradation product 9 [lysosome]
   Genes: CTSA and GALNS and GLB1 and NEU1

15. (No1) (HMR_7385No1)
   H2O [lysosome] + keratan sulfate I, degradation product 9 [lysosome] + 0.00018077 prot_P15586 [extracellular] → H+ [lysosome] + keratan sulfate I, degradation product 10 [lysosome] + sulfate [lysosome]
   Genes: GNS

16. (arm) (arm_HMR_7386)
   H2O + keratan sulfate I, degradation product 10 → pmet_HMR_7386  (lysosome)
   Genes: HEXB or HEXD or HEXA

17. (No1) (HMR_7386No1)
   2.0032e-07 prot_P07686 [extracellular] + pmet_HMR_7386 [lysosome] → keratan sulfate I, degradation product 11 [lysosome] + N-acetylglucosamine [lysosome]
   Genes: HEXB

18. (No1) (HMR_7388No1)
   H2O [lysosome] + keratan sulfate I, degradation product 11 [lysosome] + 1.5632e-07 prot_P16278 [extracellular] + 1.5632e-07 prot_P10619 [extracellular] + 1.5632e-07 prot_Q99519 [extracellular] + 1.5632e-07 prot_P34059 [extracellular] → galactose [lysosome] + keratan sulfate I, degradation product 12 [lysosome]
   Genes: CTSA and GALNS and GLB1 and NEU1

19. (No1) (HMR_7389No1)
   H2O [lysosome] + keratan sulfate I, degradation product 12 [lysosome] + 0.00018077 prot_P15586 [extracellular] → H+ [lysosome] + keratan sulfate I, degradation product 13 [lysosome] + sulfate [lysosome]
   Genes: GNS

20. (arm) (arm_HMR_7390)
   H2O + keratan sulfate I, degradation product 13 → pmet_HMR_7390  (lysosome)
   Genes: HEXB or HEXD or HEXA

21. (No1) (HMR_7390No1)
   2.0032e-07 prot_P07686 [extracellular] + pmet_HMR_7390 [lysosome] → keratan sulfate I, degradation product 14 [lysosome] + N-acetylglucosamine [lysosome]
   Genes: HEXB

22. (No1) (HMR_7392No1)
   H2O [lysosome] + keratan sulfate I, degradation product 14 [lysosome] + 1.5632e-07 prot_P16278 [extracellular] + 1.5632e-07 prot_P10619 [extracellular] + 1.5632e-07 prot_Q99519 [extracellular] + 1.5632e-07 prot_P34059 [extracellular] → galactose [lysosome] + keratan sulfate I, degradation product 15 [lysosome]
   Genes: CTSA and GALNS and GLB1 and NEU1

23. (No1) (HMR_7393No1)
   H2O [lysosome] + keratan sulfate I, degradation product 15 [lysosome] + 0.00018077 prot_P15586 [extracellular] → H+ [lysosome] + keratan sulfate I, degradation product 16 [lysosome] + sulfate [lysosome]
   Genes: GNS

24. (arm) (arm_HMR_7394)
   H2O + keratan sulfate I, degradation product 16 → pmet_HMR_7394  (lysosome)
   Genes: HEXB or HEXD or HEXA

25. (No1) (HMR_7394No1)
   2.0032e-07 prot_P07686 [extracellular] + pmet_HMR_7394 [lysosome] → keratan sulfate I, degradation product 17 [lysosome] + N-acetylglucosamine [lysosome]
   Genes: HEXB

26. (No1) (HMR_7396No1)
   H2O [lysosome] + keratan sulfate I, degradation product 17 [lysosome] + 1.5632e-07 prot_P16278 [extracellular] + 1.5632e-07 prot_P10619 [extracellular] + 1.5632e-07 prot_Q99519 [extracellular] + 1.5632e-07 prot_P34059 [extracellular] → galactose [lysosome] + keratan sulfate I, degradation product 18 [lysosome]
   Genes: CTSA and GALNS and GLB1 and NEU1

27. (No1) (HMR_7397No1)
   H2O [lysosome] + keratan sulfate I, degradation product 18 [lysosome] + 0.00018077 prot_P15586 [extracellular] → H+ [lysosome] + keratan sulfate I, degradation product 19 [lysosome] + sulfate [lysosome]
   Genes: GNS

28. (arm) (arm_HMR_7399)
   H2O + keratan sulfate I, degradation product 19 → pmet_HMR_7399  (lysosome)
   Genes: HEXB or HEXD or HEXA

29. (No1) (HMR_7399No1)
   2.0032e-07 prot_P07686 [extracellular] + pmet_HMR_7399 [lysosome] → keratan sulfate I, degradation product 20 [lysosome] + N-acetylglucosamine [lysosome]
   Genes: HEXB

30. (No1) (HMR_7400No1)
   H2O [lysosome] + keratan sulfate I, degradation product 20 [lysosome] + 1.5632e-07 prot_P16278 [extracellular] + 1.5632e-07 prot_P10619 [extracellular] + 1.5632e-07 prot_Q99519 [extracellular] + 1.5632e-07 prot_P34059 [extracellular] → galactose [lysosome] + keratan sulfate I, degradation product 21 [lysosome]
   Genes: CTSA and GALNS and GLB1 and NEU1

31. (No1) (HMR_7401No1)
   H2O [lysosome] + keratan sulfate I, degradation product 21 [lysosome] + 0.00018077 prot_P15586 [extracellular] → H+ [lysosome] + keratan sulfate I, degradation product 22 [lysosome] + sulfate [lysosome]
   Genes: GNS

32. (arm) (arm_HMR_7402)
   H2O + keratan sulfate I, degradation product 22 → pmet_HMR_7402  (lysosome)
   Genes: HEXB or HEXD or HEXA

33. (No1) (HMR_7402No1)
   2.0032e-07 prot_P07686 [extracellular] + pmet_HMR_7402 [lysosome] → keratan sulfate I, degradation product 23 [lysosome] + N-acetylglucosamine [lysosome]
   Genes: HEXB

34. (No1) (HMR_7404No1)
   H2O [lysosome] + keratan sulfate I, degradation product 23 [lysosome] + 1.5632e-07 prot_P16278 [extracellular] + 1.5632e-07 prot_P10619 [extracellular] + 1.5632e-07 prot_Q99519 [extracellular] + 1.5632e-07 prot_P34059 [extracellular] → galactose [lysosome] + keratan sulfate I, degradation product 24 [lysosome]
   Genes: CTSA and GALNS and GLB1 and NEU1

35. (No1) (HMR_7405No1)
   H2O [lysosome] + keratan sulfate I, degradation product 24 [lysosome] + 0.00018077 prot_P15586 [extracellular] → H+ [lysosome] + keratan sulfate I, degradation product 25 [lysosome] + sulfate [lysosome]
   Genes: GNS

36. (arm) (arm_HMR_7406)
   H2O + keratan sulfate I, degradation product 25 → pmet_HMR_7406  (lysosome)
   Genes: HEXB or HEXD or HEXA

37. (No1) (HMR_7406No1)
   2.0032e-07 prot_P07686 [extracellular] + pmet_HMR_7406 [lysosome] → keratan sulfate I, degradation product 26 [lysosome] + N-acetylglucosamine [lysosome]
   Genes: HEXB

38. (No1) (HMR_7408No1)
   H2O [lysosome] + keratan sulfate I, degradation product 26 [lysosome] + 1.5632e-07 prot_P16278 [extracellular] + 1.5632e-07 prot_P10619 [extracellular] + 1.5632e-07 prot_Q99519 [extracellular] + 1.5632e-07 prot_P34059 [extracellular] → galactose [lysosome] + keratan sulfate I, degradation product 27 [lysosome]
   Genes: CTSA and GALNS and GLB1 and NEU1

39. (No1) (HMR_7409No1)
   H2O [lysosome] + keratan sulfate I, degradation product 27 [lysosome] + 0.00018077 prot_P15586 [extracellular] → H+ [lysosome] + keratan sulfate I, degradation product 28 [lysosome] + sulfate [lysosome]
   Genes: GNS

40. (arm) (arm_HMR_7410)
   H2O + keratan sulfate I, degradation product 28 → pmet_HMR_7410  (lysosome)
   Genes: HEXB or HEXD or HEXA

41. (No1) (HMR_7410No1)
   2.0032e-07 prot_P07686 [extracellular] + pmet_HMR_7410 [lysosome] → keratan sulfate I, degradation product 29 [lysosome] + N-acetylglucosamine [lysosome]
   Genes: HEXB

42. (No1) (HMR_7412No1)
   H2O [lysosome] + keratan sulfate I, degradation product 29 [lysosome] + 1.5632e-07 prot_P16278 [extracellular] + 1.5632e-07 prot_P10619 [extracellular] + 1.5632e-07 prot_Q99519 [extracellular] + 1.5632e-07 prot_P34059 [extracellular] → galactose [lysosome] + keratan sulfate I, degradation product 30 [lysosome]
   Genes: CTSA and GALNS and GLB1 and NEU1

43. (No1) (HMR_7413No1)
   H2O [lysosome] + keratan sulfate I, degradation product 30 [lysosome] + 0.00018077 prot_P15586 [extracellular] → H+ [lysosome] + keratan sulfate I, degradation product 31 [lysosome] + sulfate [lysosome]
   Genes: GNS

44. (arm) (arm_HMR_7414)
   H2O + keratan sulfate I, degradation product 31 → pmet_HMR_7414  (lysosome)
   Genes: HEXB or HEXD or HEXA

45. (No1) (HMR_7414No1)
   2.0032e-07 prot_P07686 [extracellular] + pmet_HMR_7414 [lysosome] → keratan sulfate I, degradation product 32 [lysosome] + N-acetylglucosamine [lysosome]
   Genes: HEXB

46. (No1) (HMR_7416No1)
   H2O [lysosome] + keratan sulfate I, degradation product 32 [lysosome] + 1.5632e-07 prot_P16278 [extracellular] + 1.5632e-07 prot_P10619 [extracellular] + 1.5632e-07 prot_Q99519 [extracellular] + 1.5632e-07 prot_P34059 [extracellular] → galactose [lysosome] + keratan sulfate I, degradation product 33 [lysosome]
   Genes: CTSA and GALNS and GLB1 and NEU1

47. (No1) (HMR_7417No1)
   H2O [lysosome] + keratan sulfate I, degradation product 33 [lysosome] + 0.00018077 prot_P15586 [extracellular] → H+ [lysosome] + keratan sulfate I, degradation product 34 [lysosome] + sulfate [lysosome]
   Genes: GNS

48. (arm) (arm_HMR_7419)
   H2O + keratan sulfate I, degradation product 34 → pmet_HMR_7419  (lysosome)
   Genes: HEXB or HEXD or HEXA

49. (No1) (HMR_7419No1)
   2.0032e-07 prot_P07686 [extracellular] + pmet_HMR_7419 [lysosome] → keratan sulfate I, degradation product 35 [lysosome] + N-acetylglucosamine [lysosome]
   Genes: HEXB

50. (No1) (HMR_7420No1)
   H2O [lysosome] + keratan sulfate I, degradation product 35 [lysosome] + 1.5632e-07 prot_P16278 [extracellular] + 1.5632e-07 prot_P10619 [extracellular] + 1.5632e-07 prot_Q99519 [extracellular] + 1.5632e-07 prot_P34059 [extracellular] → galactose [lysosome] + keratan sulfate I, degradation product 36 [lysosome]
   Genes: CTSA and GALNS and GLB1 and NEU1

51. (No1) (HMR_7421No1)
   H2O [lysosome] + keratan sulfate I, degradation product 36 [lysosome] + 0.00018077 prot_P15586 [extracellular] → H+ [lysosome] + keratan sulfate I, degradation product 37 [lysosome] + sulfate [lysosome]
   Genes: GNS

52. (arm) (arm_HMR_7422)
   H2O + keratan sulfate I, degradation product 37 → pmet_HMR_7422  (lysosome)
   Genes: HEXB or HEXD or HEXA

53. (No1) (HMR_7422No1)
   2.0032e-07 prot_P07686 [extracellular] + pmet_HMR_7422 [lysosome] → keratan sulfate I, degradation product 38 [lysosome] + N-acetylglucosamine [lysosome]
   Genes: HEXB

54. (No1) (HMR_7424No1)
   H2O [lysosome] + keratan sulfate I, degradation product 38 [lysosome] + 1.5632e-07 prot_P16278 [extracellular] + 1.5632e-07 prot_P10619 [extracellular] + 1.5632e-07 prot_Q99519 [extracellular] + 1.5632e-07 prot_P34059 [extracellular] → galactose [lysosome] + keratan sulfate I, degradation product 39 [lysosome]
   Genes: CTSA and GALNS and GLB1 and NEU1

55. (arm) (arm_HMR_7425)
   H2O + keratan sulfate I, degradation product 39 → pmet_HMR_7425  (lysosome)
   Genes: HEXB or HEXD or HEXA

56. (No1) (HMR_7425No1)
   2.0032e-07 prot_P07686 [extracellular] + pmet_HMR_7425 [lysosome] → keratan sulfate I, degradation product 40 [lysosome] + N-acetylglucosamine [lysosome]
   Genes: HEXB

57. (No1) (HMR_7426No1)
   H2O [lysosome] + keratan sulfate I, degradation product 40 [lysosome] + 1.5632e-07 prot_P16278 [extracellular] + 1.5632e-07 prot_P10619 [extracellular] + 1.5632e-07 prot_Q99519 [extracellular] + 1.5632e-07 prot_P34059 [extracellular] → galactose [lysosome] + keratan sulfate I, degradation product 41 [lysosome]
   Genes: CTSA and GALNS and GLB1 and NEU1

58. (arm) (arm_HMR_7427)
   H2O + keratan sulfate I, degradation product 41 → pmet_HMR_7427  (lysosome)
   Genes: HEXB or HEXD or HEXA

59. (No1) (HMR_7427No1)
   2.0032e-07 prot_P07686 [extracellular] + pmet_HMR_7427 [lysosome] → (alpha-D-mannosyl)2-beta-D-mannosyl-N-acetylglucosamine [lysosome] + N-acetylglucosamine [lysosome]
   Genes: HEXB

60. (No2) (HMR_7427No2)
   2.0032e-07 prot_Q8WVB3 [extracellular] + pmet_HMR_7427 [lysosome] → (alpha-D-mannosyl)2-beta-D-mannosyl-N-acetylglucosamine [lysosome] + N-acetylglucosamine [lysosome]
   Genes: HEXD

61. (No3) (HMR_7427No3)
   2.0032e-07 prot_P06865 [extracellular] + pmet_HMR_7427 [lysosome] → (alpha-D-mannosyl)2-beta-D-mannosyl-N-acetylglucosamine [lysosome] + N-acetylglucosamine [lysosome]
   Genes: HEXA

62. (No2) (HMR_7425No2)
   2.0032e-07 prot_Q8WVB3 [extracellular] + pmet_HMR_7425 [lysosome] → keratan sulfate I, degradation product 40 [lysosome] + N-acetylglucosamine [lysosome]
   Genes: HEXD

63. (No3) (HMR_7425No3)
   2.0032e-07 prot_P06865 [extracellular] + pmet_HMR_7425 [lysosome] → keratan sulfate I, degradation product 40 [lysosome] + N-acetylglucosamine [lysosome]
   Genes: HEXA

64. (No2) (HMR_7422No2)
   2.0032e-07 prot_Q8WVB3 [extracellular] + pmet_HMR_7422 [lysosome] → keratan sulfate I, degradation product 38 [lysosome] + N-acetylglucosamine [lysosome]
   Genes: HEXD

65. (No3) (HMR_7422No3)
   2.0032e-07 prot_P06865 [extracellular] + pmet_HMR_7422 [lysosome] → keratan sulfate I, degradation product 38 [lysosome] + N-acetylglucosamine [lysosome]
   Genes: HEXA

66. (arm) (arm_HMR_7423)
   2 H2O + keratan sulfate I, degradation product 36 → pmet_HMR_7423  (lysosome)
   Genes: HEXB or HEXD or HEXA

67. (No1) (HMR_7423No1)
   2.0032e-07 prot_P07686 [extracellular] + pmet_HMR_7423 [lysosome] → H+ [lysosome] + keratan sulfate I, degradation product 38 [lysosome] + N-acetylglucosamine [lysosome] + sulfate [lysosome]
   Genes: HEXB

68. (No2) (HMR_7423No2)
   2.0032e-07 prot_Q8WVB3 [extracellular] + pmet_HMR_7423 [lysosome] → H+ [lysosome] + keratan sulfate I, degradation product 38 [lysosome] + N-acetylglucosamine [lysosome] + sulfate [lysosome]
   Genes: HEXD

69. (No3) (HMR_7423No3)
   2.0032e-07 prot_P06865 [extracellular] + pmet_HMR_7423 [lysosome] → H+ [lysosome] + keratan sulfate I, degradation product 38 [lysosome] + N-acetylglucosamine [lysosome] + sulfate [lysosome]
   Genes: HEXA

70. (No2) (HMR_7419No2)
   2.0032e-07 prot_Q8WVB3 [extracellular] + pmet_HMR_7419 [lysosome] → keratan sulfate I, degradation product 35 [lysosome] + N-acetylglucosamine [lysosome]
   Genes: HEXD

71. (No3) (HMR_7419No3)
   2.0032e-07 prot_P06865 [extracellular] + pmet_HMR_7419 [lysosome] → keratan sulfate I, degradation product 35 [lysosome] + N-acetylglucosamine [lysosome]
   Genes: HEXA

72. (arm) (arm_HMR_7418)
   2 H2O + keratan sulfate I, degradation product 33 → pmet_HMR_7418  (lysosome)
   Genes: HEXB or HEXD or HEXA

73. (No1) (HMR_7418No1)
   2.0032e-07 prot_P07686 [extracellular] + pmet_HMR_7418 [lysosome] → H+ [lysosome] + keratan sulfate I, degradation product 35 [lysosome] + N-acetylglucosamine [lysosome] + sulfate [lysosome]
   Genes: HEXB

74. (No2) (HMR_7418No2)
   2.0032e-07 prot_Q8WVB3 [extracellular] + pmet_HMR_7418 [lysosome] → H+ [lysosome] + keratan sulfate I, degradation product 35 [lysosome] + N-acetylglucosamine [lysosome] + sulfate [lysosome]
   Genes: HEXD

75. (No3) (HMR_7418No3)
   2.0032e-07 prot_P06865 [extracellular] + pmet_HMR_7418 [lysosome] → H+ [lysosome] + keratan sulfate I, degradation product 35 [lysosome] + N-acetylglucosamine [lysosome] + sulfate [lysosome]
   Genes: HEXA

76. (No2) (HMR_7414No2)
   2.0032e-07 prot_Q8WVB3 [extracellular] + pmet_HMR_7414 [lysosome] → keratan sulfate I, degradation product 32 [lysosome] + N-acetylglucosamine [lysosome]
   Genes: HEXD

77. (No3) (HMR_7414No3)
   2.0032e-07 prot_P06865 [extracellular] + pmet_HMR_7414 [lysosome] → keratan sulfate I, degradation product 32 [lysosome] + N-acetylglucosamine [lysosome]
   Genes: HEXA

78. (arm) (arm_HMR_7415)
   2 H2O + keratan sulfate I, degradation product 30 → pmet_HMR_7415  (lysosome)
   Genes: HEXB or HEXD or HEXA

79. (No1) (HMR_7415No1)
   2.0032e-07 prot_P07686 [extracellular] + pmet_HMR_7415 [lysosome] → H+ [lysosome] + keratan sulfate I, degradation product 32 [lysosome] + N-acetylglucosamine [lysosome] + sulfate [lysosome]
   Genes: HEXB

80. (No2) (HMR_7415No2)
   2.0032e-07 prot_Q8WVB3 [extracellular] + pmet_HMR_7415 [lysosome] → H+ [lysosome] + keratan sulfate I, degradation product 32 [lysosome] + N-acetylglucosamine [lysosome] + sulfate [lysosome]
   Genes: HEXD

81. (No3) (HMR_7415No3)
   2.0032e-07 prot_P06865 [extracellular] + pmet_HMR_7415 [lysosome] → H+ [lysosome] + keratan sulfate I, degradation product 32 [lysosome] + N-acetylglucosamine [lysosome] + sulfate [lysosome]
   Genes: HEXA

82. (No2) (HMR_7410No2)
   2.0032e-07 prot_Q8WVB3 [extracellular] + pmet_HMR_7410 [lysosome] → keratan sulfate I, degradation product 29 [lysosome] + N-acetylglucosamine [lysosome]
   Genes: HEXD

83. (No3) (HMR_7410No3)
   2.0032e-07 prot_P06865 [extracellular] + pmet_HMR_7410 [lysosome] → keratan sulfate I, degradation product 29 [lysosome] + N-acetylglucosamine [lysosome]
   Genes: HEXA

84. (arm) (arm_HMR_7411)
   2 H2O + keratan sulfate I, degradation product 27 → pmet_HMR_7411  (lysosome)
   Genes: HEXB or HEXD or HEXA

85. (No1) (HMR_7411No1)
   2.0032e-07 prot_P07686 [extracellular] + pmet_HMR_7411 [lysosome] → H+ [lysosome] + keratan sulfate I, degradation product 29 [lysosome] + N-acetylglucosamine [lysosome] + sulfate [lysosome]
   Genes: HEXB

86. (No2) (HMR_7411No2)
   2.0032e-07 prot_Q8WVB3 [extracellular] + pmet_HMR_7411 [lysosome] → H+ [lysosome] + keratan sulfate I, degradation product 29 [lysosome] + N-acetylglucosamine [lysosome] + sulfate [lysosome]
   Genes: HEXD

87. (No3) (HMR_7411No3)
   2.0032e-07 prot_P06865 [extracellular] + pmet_HMR_7411 [lysosome] → H+ [lysosome] + keratan sulfate I, degradation product 29 [lysosome] + N-acetylglucosamine [lysosome] + sulfate [lysosome]
   Genes: HEXA